Biosynthesis of secondary metabolites - Dipodomys merriami (Merriam's kangaroo rat) (part 2 of 2)
KEGG pathway dmer01110
Organism: Dipodomys merriami (Merriam's kangaroo rat) (Eukaryotes > Animals > Mammals > Rodents)
Projected from a reference pathway through KEGG orthologs, so not all of it need apply to this organism.
Only part of this genome's gene assignments is listed here.

Further reactions
* Phosphatidate <=> CDP-diacylglycerol. CTP + Phosphatidate <=> Diphosphate + CDP-diacylglycerol (R01799, EC 2.7.7.41). Catalysed by phosphatidate cytidylyltransferase: Cds2 (138816750), Cds1 (138821010).
* Phosphatidylcholine <=> Phosphatidate. Phosphatidylcholine + H2O <=> Phosphatidate + Choline (R01310, EC 3.1.4.4). Catalysed by phospholipase D1/2: Pld1, Pld2.
* Phosphatidate <=> 1-Acyl-sn-glycerol 3-phosphate. Phosphatidate + CoA <=> 1-Acyl-sn-glycerol 3-phosphate + Acyl-CoA (R02241, EC 2.3.1.51). Catalysed by lysophosphatidate acyltransferase: Agpat1 (138828206); lysocardiolipin and lysophospholipid acyltransferase: Lclat1 (138829171); lysophospholipid acyltransferase 1/2: 138811391, Mboat2 (138822455), Mboat1 (138828407); lysophosphatidic acid acyltransferase / lysophosphatidylinositol acyltransferase: Agpat4 (138818954), Agpat3 (138832573); lysophosphatidiate acyltransferase: Agpat5 (138823437).
* 1,2-Diacyl-sn-glycerol <=> Phosphatidate. ATP + 1,2-Diacyl-sn-glycerol <=> ADP + Phosphatidate (R02240, EC 2.7.1.107). Catalysed by diacylglycerol kinase (ATP): Dgke (138807457), Dgkb (138809542), Dgki (138809833), Dgkd (138821536), Dgkq (138826491), Dgkk (138829414), Dgkh (138830317), Dgkg (138832206), Dgkz (138833940), Dgka (138841744).
* Links Triacylglycerol and 1,2-Diacyl-sn-glycerol. Triacylglycerol + CoA <=> 1,2-Diacyl-sn-glycerol + Acyl-CoA (R02251, EC 2.3.1.20). Catalysed by diacylglycerol O-acyltransferase 2: Dgat2 (138836387).
* Phosphatidylcholine <=> (9Z,12Z,15Z)-Octadecatrienoic acid. Phosphatidylcholine + H2O <=> 1-Acyl-sn-glycero-3-phosphocholine + (9Z,12Z,15Z)-Octadecatrienoic acid (R07859, EC 3.1.1.4). Catalysed by secretory phospholipase A2: Pla2g3 (138808503), 138808523, Pla2g10 (138814462), 138825547, Pla2g12b (138825682), Pla2g12a (138826989), 138829811, Pla2g2f (138838003), Pla2g2d (138838358), Pla2g5 (138838361), Pla2g2e (138838362); cytosolic phospholipase A2: 138812174, 138812559, Pla2g4d (138816133), Pla2g4b (138816149), Pla2g4e (138816244), Pla2g4f (138816246), Pla2g4a (138835735); calcium-independent phospholipase A2: Pla2g6 (138811739).
* Phosphatidylethanolamine <=> 1,2-Diacyl-sn-glycerol. Phosphatidylethanolamine + H2O <=> 1,2-Diacyl-sn-glycerol + Ethanolamine phosphate (R02052, EC 3.1.4.62). Catalysed by sphingomyelin synthase / ceramide phosphoethanolamine synthase / phosphatidylethanolamine phospholipase C: Sgms1 (138826092), Sgms2 (138826974); ceramide phosphoethanolamine synthase / phosphatidylethanolamine phospholipase C: Samd8 (138825921).
* Phosphatidylethanolamine <=> Phosphatidyl-N-methylethanolamine. S-Adenosyl-L-methionine + Phosphatidylethanolamine <=> S-Adenosyl-L-homocysteine + Phosphatidyl-N-methylethanolamine (R02056, EC 2.1.1.17). Catalysed by phosphatidylethanolamine/phosphatidyl-N-methylethanolamine N-methyltransferase: Pemt (138830408).
* Phosphatidyl-N-methylethanolamine <=> Phosphatidyl-N-dimethylethanolamine. S-Adenosyl-L-methionine + Phosphatidyl-N-methylethanolamine <=> S-Adenosyl-L-homocysteine + Phosphatidyl-N-dimethylethanolamine (R03424, EC 2.1.1.71). Catalysed by phosphatidylethanolamine/phosphatidyl-N-methylethanolamine N-methyltransferase: Pemt.
* Phosphatidyl-N-dimethylethanolamine <=> Phosphatidylcholine. S-Adenosyl-L-methionine + Phosphatidyl-N-dimethylethanolamine <=> S-Adenosyl-L-homocysteine + Phosphatidylcholine (R01320, EC 2.1.1.71). Catalysed by phosphatidylethanolamine/phosphatidyl-N-methylethanolamine N-methyltransferase: Pemt.
* Phosphatidylethanolamine <=> 1,2-Diacyl-sn-glycerol. CDP-ethanolamine + 1,2-Diacyl-sn-glycerol <=> CMP + Phosphatidylethanolamine (R02057, EC 2.7.8.1). Catalysed by ethanolaminephosphotransferase: Selenoi (138829107); choline/ethanolamine phosphotransferase: Cept1 (138816496).
* Phosphatidylserine <=> Phosphatidylethanolamine. Phosphatidylethanolamine + L-Serine <=> Phosphatidylserine + Ethanolamine (R07376, EC 2.7.8.29). Catalysed by phosphatidylserine synthase 2: 138813005.
* ADP <=> ATP. ATP + NDP <=> ADP + Nucleoside triphosphate (R00331, EC 2.7.4.6). Catalysed by nucleoside-diphosphate kinase: Nme6 (138823938), 138825418; adenylate/nucleoside-diphosphate kinase: Ak9 (138819079).
* L-Ornithine <=> L-Glutamate 5-semialdehyde. L-Ornithine + 2-Oxoglutarate <=> L-Glutamate 5-semialdehyde + L-Glutamate (R00667, EC 2.6.1.13). Catalysed by ornithine--oxo-acid transaminase: Oat (138803968).
* L-Ornithine <=> Putrescine. L-Ornithine <=> Putrescine + CO2 (R00670, EC 4.1.1.17). Catalysed by ornithine decarboxylase: 138817991, Odc1 (138822456).
* S-Adenosylmethioninamine + Putrescine <=> Spermidine. S-Adenosylmethioninamine + Putrescine <=> 5'-Methylthioadenosine + Spermidine (R01920, EC 2.5.1.16). Catalysed by spermidine synthase: Srm (138837948).
* sn-Glycerol 3-phosphate <=> Glycerone phosphate. sn-Glycerol 3-phosphate + NAD+ <=> Glycerone phosphate + NADH + H+ (R00842, EC 1.1.1.8). Catalysed by glycerol-3-phosphate dehydrogenase (NAD+): Gpd1l (138816610), Gpd1 (138840508).
* sn-Glycerol 3-phosphate <=> Glycerone phosphate. sn-Glycerol 3-phosphate + FAD <=> Glycerone phosphate + FADH2 (R00848, EC 1.1.5.3). Catalysed by glycerol-3-phosphate dehydrogenase: Gpd2 (138827436).
* sn-Glycerol 3-phosphate <=> 1-Acyl-sn-glycerol 3-phosphate. sn-Glycerol 3-phosphate + Acyl-CoA <=> 1-Acyl-sn-glycerol 3-phosphate + CoA (R00851, EC 2.3.1.15). Catalysed by glycerol-3-phosphate O-acyltransferase 1/2: Gpam (138803876).
* D-Ribulose 5-phosphate <=> D-Xylulose 5-phosphate (R01529, EC 5.1.3.1). Catalysed by ribulose-phosphate 3-epimerase: Rpe (138824224).
* 3,4-Dihydroxy-5-polyprenylbenzoate <=> 3-Methoxy-4-hydroxy-5-polyprenylbenzoate. 3,4-Dihydroxy-5-polyprenylbenzoate + S-Adenosyl-L-methionine <=> 3-Methoxy-4-hydroxy-5-polyprenylbenzoate + S-Adenosyl-L-homocysteine (R08771, EC 2.1.1.114). Catalysed by polyprenyldihydroxybenzoate methyltransferase / 3-demethylubiquinol 3-O-methyltransferase: Coq3 (138819499).
* 3-Methoxy-4-hydroxy-5-polyprenylbenzoate <=> 2-Polyprenyl-6-methoxyphenol. 3-Methoxy-4-hydroxy-5-polyprenylbenzoate <=> 2-Polyprenyl-6-methoxyphenol + CO2 (R08772, EC 4.1.1.130). Catalysed by 4-hydroxy-3-methoxy-5-polyprenylbenzoate decarboxylase: Coq4 (138822156).
* 2-Polyprenyl-3-methyl-5-hydroxy-6-methoxy-1,4-benzoquinone <=> Ubiquinone. 2-Polyprenyl-3-methyl-5-hydroxy-6-methoxy-1,4-benzoquinone + S-Adenosyl-L-methionine <=> Ubiquinone + S-Adenosyl-L-homocysteine (R08781, EC 2.1.1.64). Catalysed by polyprenyldihydroxybenzoate methyltransferase / 3-demethylubiquinol 3-O-methyltransferase: Coq3.
* D-Fructose 6-phosphate <=> D-Fructose 1,6-bisphosphate. ATP + D-Fructose 6-phosphate <=> ADP + D-Fructose 1,6-bisphosphate (R00756, EC 2.7.1.11). Catalysed by 6-phosphofructokinase 1: Pfkp (138805669), Pfkl (138832580), Pfkm (138840106).
* D-Fructose 1,6-bisphosphate <=> Glycerone phosphate + D-Glyceraldehyde 3-phosphate (R01068, EC 4.1.2.13). Catalysed by fructose-bisphosphate aldolase, class I: 138814999, Aldob (138819381), Aldoc (138830701), 138841727.
* D-Glyceraldehyde 3-phosphate <=> 3-Phospho-D-glyceroyl phosphate. D-Glyceraldehyde 3-phosphate + Orthophosphate + NAD+ <=> 3-Phospho-D-glyceroyl phosphate + NADH + H+ (R01061, EC 1.2.1.12). Catalysed by glyceraldehyde 3-phosphate dehydrogenase (phosphorylating): Gapdh (138815618), 138835303; glyceraldehyde-3-phosphate dehydrogenase (phosphorylating), spermatogenic: Gapdhs (138811082).
* D-Glyceraldehyde 3-phosphate + D-Fructose 6-phosphate <=> D-Erythrose 4-phosphate + D-Xylulose 5-phosphate. D-Fructose 6-phosphate + D-Glyceraldehyde 3-phosphate <=> D-Erythrose 4-phosphate + D-Xylulose 5-phosphate (R01067, EC 2.2.1.1). Catalysed by transketolase: Tktl2 (138823056), Tkt (138824618), Tktl1 (138839290).
* D-Glyceraldehyde 3-phosphate + Sedoheptulose 7-phosphate <=> D-Xylulose 5-phosphate + D-Ribose 5-phosphate. Sedoheptulose 7-phosphate + D-Glyceraldehyde 3-phosphate <=> D-Ribose 5-phosphate + D-Xylulose 5-phosphate (R01641, EC 2.2.1.1). Catalysed by transketolase: Tktl2, Tkt, Tktl1.
* D-Ribose 5-phosphate <=> 5-Phospho-alpha-D-ribose 1-diphosphate. ATP + D-Ribose 5-phosphate <=> AMP + 5-Phospho-alpha-D-ribose 1-diphosphate (R01049, EC 2.7.6.1). Catalysed by ribose-phosphate pyrophosphokinase: Prps1l1 (138810058), Prps1 (138840143), Prps2 (138840496).
* D-Ribose 5-phosphate <=> D-Ribulose 5-phosphate (R01056, EC 5.3.1.6). Catalysed by ribose 5-phosphate isomerase A: Rpia (138825239).
* D-Glyceraldehyde 3-phosphate + Sedoheptulose 7-phosphate <=> D-Erythrose 4-phosphate + D-Fructose 6-phosphate. Sedoheptulose 7-phosphate + D-Glyceraldehyde 3-phosphate <=> D-Erythrose 4-phosphate + D-Fructose 6-phosphate (R08575, EC 2.2.1.2). Catalysed by transaldolase: Taldo1 (138818620).
* D-Fructose 6-phosphate <=> D-Fructose 1,6-bisphosphate. D-Fructose 1,6-bisphosphate + H2O <=> D-Fructose 6-phosphate + Orthophosphate (R00762, EC 3.1.3.11). Catalysed by fructose-1,6-bisphosphatase I: Fbp2 (138834894), Fbp1 (138834895).
* L-2-Aminoadipate <=> 2-Oxoadipate. L-2-Aminoadipate + 2-Oxoglutarate <=> 2-Oxoadipate + L-Glutamate (R01939, EC 2.6.1.39). Catalysed by kynurenine/2-aminoadipate aminotransferase: Aadat (138823292).
* 2-Oxoadipate <=> Glutaryl-CoA. 2-Oxoadipate + CoA + NAD+ <=> Glutaryl-CoA + CO2 + NADH + H+ (R01933, EC 1.2.1.-). Catalysed by dihydrolipoyl dehydrogenase: Dld; 2-oxoglutarate dehydrogenase E2 component (dihydrolipoamide succinyltransferase): Dlst; 2-oxoadipate dehydrogenase E1 component: Dhtkd1 (138805570).
* L-2-Aminoadipate 6-semialdehyde <=> N6-(L-1,3-Dicarboxypropyl)-L-lysine. N6-(L-1,3-Dicarboxypropyl)-L-lysine + NAD+ + H2O <=> L-Glutamate + L-2-Aminoadipate 6-semialdehyde + NADH + H+ (R02313, EC 1.5.1.9). Catalysed by alpha-aminoadipic semialdehyde synthase: Aass (138809750).
* N6-(L-1,3-Dicarboxypropyl)-L-lysine <=> L-Lysine. N6-(L-1,3-Dicarboxypropyl)-L-lysine + NADP+ + H2O <=> L-Lysine + 2-Oxoglutarate + NADPH + H+ (R00716, EC 1.5.1.8). Catalysed by alpha-aminoadipic semialdehyde synthase: Aass.
* Cephalosporin C <=> (7R)-7-(5-Carboxy-5-oxopentanoyl)aminocephalosporinate. Cephalosporin C + H2O + Oxygen <=> (7R)-7-(5-Carboxy-5-oxopentanoyl)aminocephalosporinate + Ammonia + Hydrogen peroxide (R07400, EC 1.4.3.3). Catalysed by D-amino-acid oxidase: Dao (138808435), 138829822.
* S-Adenosyl-L-methionine <=> S-Adenosylmethioninamine. S-Adenosyl-L-methionine + H+ <=> S-Adenosylmethioninamine + CO2 (R00178, EC 4.1.1.50). Catalysed by S-adenosylmethionine decarboxylase: Amd1 (138819266).
* L-Arginine <=> Urea + L-Ornithine. L-Arginine + H2O <=> L-Ornithine + Urea (R00551, EC 3.5.3.1). Catalysed by arginase: Arg1 (138819177).
* L-Arginine <=> L-Citrulline. 2 L-Arginine + 4 Oxygen + 3 NADPH + 3 H+ <=> 2 Nitric oxide + 2 L-Citrulline + 3 NADP+ + 4 H2O (R00557, EC 1.14.13.39). Catalysed by nitric-oxide synthase, brain: 138837703; nitric-oxide synthase, inducible: Nos2 (138830379); nitric-oxide synthase, endothelial: Nos3 (138809933).
* L-Arginine <=> Agmatine. L-Arginine <=> Agmatine + CO2 (R00566, EC 4.1.1.19). Catalysed by arginine decarboxylase: Azin2 (138818012).
* Propanoyl-CoA <=> (S)-Methylmalonyl-CoA. ATP + Propanoyl-CoA + HCO3- <=> ADP + Orthophosphate + (S)-Methylmalonyl-CoA (R01859, EC 6.4.1.3). Catalysed by propionyl-CoA carboxylase alpha subunit: Pcca (138813996); propionyl-CoA carboxylase beta subunit: Pccb (138816004).
* Isocitrate <=> 2-Oxoglutarate. Isocitrate + NAD+ <=> 2-Oxoglutarate + CO2 + NADH + H+ (R00709, EC 1.1.1.41). Catalysed by isocitrate dehydrogenase (NAD+): Idh3b (138816811), 138833759, Idh3g (138839983), Idh3a (138841868).
* Isocitrate <=> Oxalosuccinate. Isocitrate + NADP+ <=> Oxalosuccinate + NADPH + H+ (R01899, EC 1.1.1.42). Catalysed by isocitrate dehydrogenase: Idh1 (138824541), Idh2 (138842090).
* Oxalosuccinate <=> 2-Oxoglutarate. Oxalosuccinate <=> 2-Oxoglutarate + CO2 (R00268, EC 1.1.1.42). Catalysed by isocitrate dehydrogenase: Idh1, Idh2.
* (S)-Malate <=> Fumarate. (S)-Malate <=> Fumarate + H2O (R01082, EC 4.2.1.2). Catalysed by fumarate hydratase, class II: Fh (138835749).
* D-Glucose 1-phosphate <=> alpha-D-Glucose 6-phosphate (R00959, EC 5.4.2.2). Catalysed by phosphoglucomutase: Pgm1 (138815148), 138815313; phosphoglucomutase / phosphopentomutase: Pgm2 (138820679).
* alpha-D-Glucose 6-phosphate <=> beta-D-Glucose 6-phosphate (R02739, EC 5.3.1.9). Catalysed by glucose-6-phosphate isomerase: Gpi (138811062).
* beta-D-Glucose 6-phosphate <=> D-Glucono-1,5-lactone 6-phosphate. beta-D-Glucose 6-phosphate + NADP+ <=> D-Glucono-1,5-lactone 6-phosphate + NADPH + H+ (R02736, EC 1.1.1.363, 1.1.1.49). Catalysed by glucose-6-phosphate 1-dehydrogenase: G6pd (138839957); hexose-6-phosphate dehydrogenase: H6pd (138838144).
* D-Glucono-1,5-lactone 6-phosphate <=> 6-Phospho-D-gluconate. D-Glucono-1,5-lactone 6-phosphate + H2O <=> 6-Phospho-D-gluconate (R02035, EC 3.1.1.31). Catalysed by 6-phosphogluconolactonase: Pgls (138817685); hexose-6-phosphate dehydrogenase: H6pd.
* 6-Phospho-D-gluconate <=> D-Ribulose 5-phosphate. 6-Phospho-D-gluconate + NADP+ <=> D-Ribulose 5-phosphate + CO2 + NADPH + H+ (R01528, EC 1.1.1.44). Catalysed by 6-phosphogluconate dehydrogenase: Pgd (138838162).
* 6-Phospho-D-gluconate <=> D-Ribulose 5-phosphate. 6-Phospho-D-gluconate + NAD+ <=> D-Ribulose 5-phosphate + CO2 + NADH + H+ (R10221, EC 1.1.1.343). Catalysed by 6-phosphogluconate dehydrogenase: Pgd.
* beta-D-Glucose 6-phosphate <=> D-Glucono-1,5-lactone 6-phosphate. beta-D-Glucose 6-phosphate + NAD+ <=> D-Glucono-1,5-lactone 6-phosphate + NADH + H+ (R10907, EC 1.1.1.363). Catalysed by glucose-6-phosphate 1-dehydrogenase: G6pd.
* alpha-D-Glucose 6-phosphate <=> beta-D-Fructose 6-phosphate (R02740, EC 5.3.1.9). Catalysed by glucose-6-phosphate isomerase: Gpi.
* alpha-D-Glucose 6-phosphate <=> D-Fructose 6-phosphate (R13199, EC 5.3.1.9). Catalysed by glucose-6-phosphate isomerase: Gpi.
* D-Glucose 1-phosphate <=> D-Glucose 6-phosphate (R08639, EC 5.4.2.2). Catalysed by phosphoglucomutase: Pgm1, 138815313.
* D-Glucose 6-phosphate <=> D-Glucose. ATP + D-Glucose <=> ADP + D-Glucose 6-phosphate (R00299, EC 2.7.1.1, 2.7.1.2). Catalysed by hexokinase: Hk2 (138804674), Hk1 (138826028), Hkdc1 (138826029), Hk3 (138837593); glucokinase: Gck (138822065).
* D-Glucono-1,5-lactone <=> D-Gluconic acid. D-Glucono-1,5-lactone + H2O <=> D-Gluconic acid (R01519, EC 3.1.1.17). Catalysed by gluconolactonase: Rgn (138840386).
* D-Gluconic acid <=> 6-Phospho-D-gluconate. ATP + D-Gluconic acid <=> ADP + 6-Phospho-D-gluconate (R01737, EC 2.7.1.12). Catalysed by gluconokinase: Idnk (138836878).
* D-Glucose 6-phosphate <=> D-Glucose. D-Glucose 6-phosphate + H2O <=> D-Glucose + Orthophosphate (R00303, EC 3.1.3.9). Catalysed by glucose-6-phosphatase: G6pc3 (138830912), G6pc1 (138830965).
* D-Glucose 6-phosphate <=> D-Fructose 6-phosphate (R00771, EC 5.3.1.9). Catalysed by glucose-6-phosphate isomerase: Gpi.
* D-Glucose 6-phosphate <=> 1D-myo-Inositol 3-phosphate (R07324, EC 5.5.1.4). Catalysed by myo-inositol-1-phosphate synthase: Isyna1 (138817774).
* 1D-myo-Inositol 3-phosphate <=> myo-Inositol. 1D-myo-Inositol 3-phosphate + H2O <=> myo-Inositol + Orthophosphate (R01187, EC 3.1.3.25). Catalysed by myo-inositol-1(or 4)-monophosphatase: Impa1 (138805814), Impa2 (138832138).
* Starch <=> D-Glucose 1-phosphate. Starch + Orthophosphate <=> Amylose + D-Glucose 1-phosphate (R02111, EC 2.4.1.1). Catalysed by glycogen phosphorylase: 138806823, Pygb (138816651), 138824273; glycogen debranching enzyme: 138804455, Agl (138817324).
* Starch <=> Maltose + Dextrin. Starch <=> Dextrin + Maltose (R02112, EC 3.2.1.1). Catalysed by alpha-amylase: 138817353.
* Maltodextrin <=> Maltose. Maltodextrin + H2O <=> Maltose (R11262, EC 3.2.1.1). Catalysed by alpha-amylase: 138817353.
* alpha,alpha-Trehalose <=> D-Glucose. alpha,alpha-Trehalose + H2O <=> 2 D-Glucose (R00010, EC 3.2.1.28). Catalysed by alpha,alpha-trehalase: 138810774.
* Succinate <=> Succinyl-CoA. GTP + Succinate + CoA <=> GDP + Orthophosphate + Succinyl-CoA (R00432, EC 6.2.1.4). Catalysed by succinyl-CoA synthetase alpha subunit: Suclg1 (138804685); succinyl-CoA synthetase beta subunit: Sucla2 (138814208), Suclg2 (138824738).
* Succinate <=> Succinyl-CoA. ITP + Succinate + CoA <=> IDP + Orthophosphate + Succinyl-CoA (R00727, EC 6.2.1.4). Catalysed by succinyl-CoA synthetase alpha subunit: Suclg1; succinyl-CoA synthetase beta subunit: Sucla2, Suclg2.
* Succinate <=> Fumarate. Quinone + Succinate <=> Hydroquinone + Fumarate (R02164, EC 1.3.5.1). Catalysed by succinate dehydrogenase (ubiquinone) flavoprotein subunit: Sdha (138841443); succinate dehydrogenase (ubiquinone) iron-sulfur subunit: Sdhb (138838390); succinate dehydrogenase (ubiquinone) cytochrome b560 subunit: Sdhc (138812206); succinate dehydrogenase (ubiquinone) membrane anchor subunit: Sdhd (138838936).
* L-Threonine <=> Glycine. L-Threonine <=> Glycine + Acetaldehyde (R00751, EC 4.1.2.48). Catalysed by threonine aldolase: 138807283.
* L-Threonine <=> 2-Oxobutanoate. L-Threonine <=> 2-Oxobutanoate + Ammonia (R00996, EC 4.3.1.19). Catalysed by L-serine/L-threonine ammonia-lyase: 138806557.
* Fe-coproporphyrin III <=> Coproporphyrin III. Fe-coproporphyrin III + 2 H+ <=> Coproporphyrin III + Fe2+ (R11329, EC 4.99.1.9). Catalysed by protoporphyrin/coproporphyrin ferrochelatase: Fech.
* Aminofructose 6-phosphate <=> Iminoerythrose 4-phosphate. Aminofructose 6-phosphate + D-Ribose 5-phosphate <=> Iminoerythrose 4-phosphate + Sedoheptulose 7-phosphate (R06590, EC 2.2.1.1). Catalysed by transketolase: Tktl2, Tkt, Tktl1.
* AMP <=> ADP. ADP + H2O <=> AMP + Orthophosphate (R00122, EC 3.6.1.5). Catalysed by apyrase: Entpd8, Entpd3, 138826167, 138836122.
* AMP <=> ADP. ATP + AMP <=> 2 ADP (R00127, EC 2.7.4.3). Catalysed by adenylate kinase: 138817708, Ak4 (138829475); adenylate/nucleoside-diphosphate kinase: Ak9.
* AMP <=> IMP. AMP + H2O <=> IMP + Ammonia (R00181, EC 3.5.4.6). Catalysed by AMP deaminase: Ampd2 (138816462), Ampd1 (138817065), Ampd3 (138836525).
* IMP <=> 1-(5'-Phosphoribosyl)-5-formamido-4-imidazolecarboxamide. IMP + H2O <=> 1-(5'-Phosphoribosyl)-5-formamido-4-imidazolecarboxamide (R01127, EC 3.5.4.10). Catalysed by phosphoribosylaminoimidazolecarboxamide formyltransferase / IMP cyclohydrolase: Atic (138824067).
* IMP <=> Xanthosine 5'-phosphate. IMP + NAD+ + H2O <=> Xanthosine 5'-phosphate + NADH + H+ (R01130, EC 1.1.1.205). Catalysed by IMP dehydrogenase: 138824063.
* Xanthosine 5'-phosphate <=> Xanthine. Xanthosine 5'-phosphate + Diphosphate <=> Xanthine + 5-Phospho-alpha-D-ribose 1-diphosphate (R02142, EC 2.4.2.8). Catalysed by hypoxanthine phosphoribosyltransferase: Hprt1 (138840050).
* Xanthosine 5'-phosphate <=> Xanthosine. Xanthosine 5'-phosphate + H2O <=> Xanthosine + Orthophosphate (R02719, EC 3.1.3.5). Catalysed by 5'-nucleotidase: Nt5e (138819452).
* Xanthosine <=> Xanthine. Xanthosine + Orthophosphate <=> Xanthine + alpha-D-Ribose 1-phosphate (R02297, EC 2.4.2.1). Catalysed by purine-nucleoside phosphorylase: Pnp (138828513).
* AMP <=> ADP. Nucleoside triphosphate + AMP <=> NDP + ADP (R00333, EC 2.7.4.10). Catalysed by nucleoside-triphosphate--adenylate kinase: Ak3 (138836956).
* Sulfate <=> Adenylyl sulfate. ATP + Sulfate <=> Diphosphate + Adenylyl sulfate (R00529, EC 2.7.7.4). Catalysed by 3'-phosphoadenosine 5'-phosphosulfate synthase: Papss2 (138826094), Papss1 (138826972).
* L-Asparagine <=> L-Aspartate. ATP + L-Aspartate + L-Glutamine + H2O <=> AMP + Diphosphate + L-Asparagine + L-Glutamate (R00578, EC 6.3.5.4). Catalysed by asparagine synthase (glutamine-hydrolysing): Asns (138809705).
* (S)-Lactate <=> Pyruvate. (S)-Lactate + NAD+ <=> Pyruvate + NADH + H+ (R00703, EC 1.1.1.27). Catalysed by L-lactate dehydrogenase: Ldhb (138820118), Ldha (138834066).
* Ethanol <=> Acetaldehyde. Ethanol + NADP+ <=> Acetaldehyde + NADPH + H+ (R00746, EC 1.1.1.2). Catalysed by alcohol dehydrogenase (NADP+): Akr1a1 (138803399), 138823617.
* Ethanol <=> Acetaldehyde. Ethanol + NAD+ <=> Acetaldehyde + NADH + H+ (R00754, EC 1.1.1.1). Catalysed by S-(hydroxymethyl)glutathione dehydrogenase / alcohol dehydrogenase: 138826923; alcohol dehydrogenase 1/7: Adh7 (138826783), 138826929.
* 5-Phosphoribosylamine <=> 5-Phospho-alpha-D-ribose 1-diphosphate. 5-Phosphoribosylamine + Diphosphate + L-Glutamate <=> L-Glutamine + 5-Phospho-alpha-D-ribose 1-diphosphate + H2O (R01072, EC 2.4.2.14). Catalysed by amidophosphoribosyltransferase: Ppat (138821037).
* L-Leucine <=> 4-Methyl-2-oxopentanoate. L-Leucine + 2-Oxoglutarate <=> 4-Methyl-2-oxopentanoate + L-Glutamate (R01090, EC 2.6.1.42). Catalysed by branched-chain amino acid aminotransferase: Bcat2, Bcat1.
* Butanoyl-CoA <=> Crotonoyl-CoA. Butanoyl-CoA + FAD <=> FADH2 + Crotonoyl-CoA (R01175, EC 1.3.3.6, 1.3.8.7). Catalysed by acyl-CoA oxidase: Acox1, Acox3; acyl-CoA dehydrogenase: Acadm (138816991); short-chain 2-methylacyl-CoA dehydrogenase: Acadsb (138803961).
* alpha-D-Glucose <=> beta-D-Glucose (R01602, EC 5.1.3.3). Catalysed by aldose 1-epimerase: Galm (138829211).
* beta-D-Glucose <=> beta-D-Glucose 6-phosphate. ATP + beta-D-Glucose <=> ADP + beta-D-Glucose 6-phosphate (R01600, EC 2.7.1.1, 2.7.1.2). Catalysed by hexokinase: Hk2, Hk1, Hkdc1, Hk3; glucokinase: Gck.
* beta-D-Glucose <=> beta-D-Glucose 6-phosphate. beta-D-Glucose + ADP <=> beta-D-Glucose 6-phosphate + AMP (R09086, EC 2.7.1.147). Catalysed by ADP-dependent glucokinase: Adpgk (138841934).
* alpha-D-Glucose <=> alpha-D-Glucose 6-phosphate. ATP + alpha-D-Glucose <=> ADP + alpha-D-Glucose 6-phosphate (R01786, EC 2.7.1.1, 2.7.1.2). Catalysed by hexokinase: Hk2, Hk1, Hkdc1, Hk3; glucokinase: Gck.
* (S)-3-Hydroxybutanoyl-CoA <=> Acetoacetyl-CoA. (S)-3-Hydroxybutanoyl-CoA + NAD+ <=> Acetoacetyl-CoA + NADH + H+ (R01975, EC 1.1.1.35). Catalysed by 3-hydroxyacyl-CoA dehydrogenase: Hadh (138826976); enoyl-CoA hydratase / 3-hydroxyacyl-CoA dehydrogenase / 3,2-trans-enoyl-CoA isomerase: 138832196.
* 2-Hexaprenyl-3-methyl-5-hydroxy-6-methoxy-1,4-benzoquinone <=> Ubiquinone-6. 2-Hexaprenyl-3-methyl-5-hydroxy-6-methoxy-1,4-benzoquinone + S-Adenosyl-L-methionine <=> Ubiquinone-6 + S-Adenosyl-L-homocysteine (R02175, EC 2.1.1.64). Catalysed by polyprenyldihydroxybenzoate methyltransferase / 3-demethylubiquinol 3-O-methyltransferase: Coq3.
* Bilirubin <=> Bilirubin beta-diglucuronide. 2 UDP-glucuronate + Bilirubin <=> 2 UDP + Bilirubin beta-diglucuronide (R02389, EC 2.4.1.17). Catalysed by glucuronosyltransferase: 138820565, 138820870, 138820876, 138821019.
* Bilirubin beta-diglucuronide <=> D-Urobilinogen. Bilirubin beta-diglucuronide + 2 H2O + 3 Reduced acceptor <=> D-Urobilinogen + 2 D-Glucuronate + 3 Acceptor (R04979, EC 3.2.1.31). Catalysed by beta-glucuronidase: Gusb (138836922).
* Prunasin <=> Mandelonitrile. Prunasin + H2O <=> Mandelonitrile + D-Glucose (R02558, EC 3.2.1.21). Catalysed by beta-glucosidase: 138820687.
* Long-chain acyl-CoA <=> Long-chain fatty acid. Long-chain acyl-CoA + H2O <=> Long-chain fatty acid + CoA (R09450, EC 3.1.2.2). Catalysed by acyl-coenzyme A thioesterase 1/2/4: 138832499; acyl-coenzyme A thioesterase THEM4: Them4 (138821631), 138827522; acyl-coenzyme A thioesterase 7: Acot7 (138838118); acyl-coenzyme A thioesterase THEM5: Them5 (138821629), 138827437.
* Long-chain acyl-CoA <=> Long-chain alcohol. Long-chain acyl-CoA + 2 NADPH + 2 H+ <=> Long-chain alcohol + 2 NADP+ + CoA (R10104, EC 1.2.1.84). Catalysed by alcohol-forming fatty acyl-CoA reductase: Far1 (138825053), 138834096, Far2 (138838826).
* Prunasin <=> Amygdalin. Prunasin + D-Glucose <=> Amygdalin + H2O (R02985, EC 3.2.1.21). Catalysed by beta-glucosidase: 138820687.
* (S)-3-Hydroxybutanoyl-CoA <=> Crotonoyl-CoA. (S)-3-Hydroxybutanoyl-CoA <=> Crotonoyl-CoA + H2O (R03026, EC 4.2.1.17). Catalysed by enoyl-CoA hydratase: Echs1 (138819847), 138822583; enoyl-CoA hydratase / 3-hydroxyacyl-CoA dehydrogenase / 3,2-trans-enoyl-CoA isomerase: 138832196; enoyl-CoA hydratase / long-chain 3-hydroxyacyl-CoA dehydrogenase: Hadha (138829105).
* (S)-2-Methylbutanoyl-CoA <=> 2-Methylbut-2-enoyl-CoA. (S)-2-Methylbutanoyl-CoA + Acceptor <=> 2-Methylbut-2-enoyl-CoA + Reduced acceptor (R03172, EC 1.3.8.5, 1.3.8.7). Catalysed by acyl-CoA dehydrogenase: Acadm; short-chain 2-methylacyl-CoA dehydrogenase: Acadsb.
* Links (S)-2-Methylbutanoyl-CoA and CoA. (S)-2-Methylbutanoyl-CoA + Enzyme N6-(dihydrolipoyl)lysine <=> CoA + [Dihydrolipoyllysine-residue (2-methylpropanoyl)transferase] S-(2-methylbutanoyl)dihydrolipoyllysine (R03174, EC 2.3.1.168). Catalysed by 2-oxoisovalerate dehydrogenase E2 component (dihydrolipoyl transacylase): 138804447, Dbt (138817331).
* Lathosterol <=> 5alpha-Cholest-8-en-3beta-ol (R03353, EC 5.3.3.5). Catalysed by cholestenol Delta-isomerase: Ebp.
* Calcidiol <=> Vitamin D3. Calcidiol + [Oxidized NADPH---hemoprotein reductase] + H2O <=> Vitamin D3 + [Reduced NADPH---hemoprotein reductase] + Oxygen (R03611, EC 1.14.14.24). Catalysed by vitamin D 25-hydroxylase: 138825061, Cyp2r1 (138834088).
* 5-Phosphoribosylamine <=> 5'-Phosphoribosylglycinamide. ATP + 5-Phosphoribosylamine + Glycine <=> ADP + Orthophosphate + 5'-Phosphoribosylglycinamide (R04144, EC 6.3.4.13). Catalysed by phosphoribosylamine--glycine ligase / phosphoribosylglycinamide formyltransferase / phosphoribosylformylglycinamidine cyclo-ligase: Gart (138832496).
* 5'-Phosphoribosylglycinamide <=> 5'-Phosphoribosyl-N-formylglycinamide. 10-Formyltetrahydrofolate + 5'-Phosphoribosylglycinamide <=> Tetrahydrofolate + 5'-Phosphoribosyl-N-formylglycinamide (R04325, EC 2.1.2.2). Catalysed by phosphoribosylamine--glycine ligase / phosphoribosylglycinamide formyltransferase / phosphoribosylformylglycinamidine cyclo-ligase: Gart.
* 5'-Phosphoribosyl-N-formylglycinamide <=> 2-(Formamido)-N1-(5'-phosphoribosyl)acetamidine. ATP + 5'-Phosphoribosyl-N-formylglycinamide + L-Glutamine + H2O <=> ADP + Orthophosphate + 2-(Formamido)-N1-(5'-phosphoribosyl)acetamidine + L-Glutamate (R04463, EC 6.3.5.3). Catalysed by phosphoribosylformylglycinamidine synthase: Pfas (138813202).
* 2-(Formamido)-N1-(5'-phosphoribosyl)acetamidine <=> Aminoimidazole ribotide. ATP + 2-(Formamido)-N1-(5'-phosphoribosyl)acetamidine <=> ADP + Orthophosphate + Aminoimidazole ribotide (R04208, EC 6.3.3.1). Catalysed by phosphoribosylamine--glycine ligase / phosphoribosylglycinamide formyltransferase / phosphoribosylformylglycinamidine cyclo-ligase: Gart.
* 1-(5-Phospho-D-ribosyl)-5-amino-4-imidazolecarboxylate <=> Aminoimidazole ribotide. 1-(5-Phospho-D-ribosyl)-5-amino-4-imidazolecarboxylate <=> Aminoimidazole ribotide + CO2 (R04209, EC 4.1.1.21). Catalysed by phosphoribosylaminoimidazole carboxylase / phosphoribosylaminoimidazole-succinocarboxamide synthase: Paics (138821034).
* 1-(5-Phospho-D-ribosyl)-5-amino-4-imidazolecarboxylate <=> 1-(5'-Phosphoribosyl)-5-amino-4-(N-succinocarboxamide)-imidazole. ATP + 1-(5-Phospho-D-ribosyl)-5-amino-4-imidazolecarboxylate + L-Aspartate <=> ADP + Orthophosphate + 1-(5'-Phosphoribosyl)-5-amino-4-(N-succinocarboxamide)-imidazole (R04591, EC 6.3.2.6). Catalysed by phosphoribosylaminoimidazole carboxylase / phosphoribosylaminoimidazole-succinocarboxamide synthase: Paics.
* 1-(5'-Phosphoribosyl)-5-amino-4-(N-succinocarboxamide)-imidazole <=> 1-(5'-Phosphoribosyl)-5-amino-4-imidazolecarboxamide. 1-(5'-Phosphoribosyl)-5-amino-4-(N-succinocarboxamide)-imidazole <=> Fumarate + 1-(5'-Phosphoribosyl)-5-amino-4-imidazolecarboxamide (R04559, EC 4.3.2.2). Catalysed by adenylosuccinate lyase: Adsl (138811772).
* 1-(5'-Phosphoribosyl)-5-amino-4-imidazolecarboxamide <=> 1-(5'-Phosphoribosyl)-5-formamido-4-imidazolecarboxamide. 10-Formyltetrahydrofolate + 1-(5'-Phosphoribosyl)-5-amino-4-imidazolecarboxamide <=> Tetrahydrofolate + 1-(5'-Phosphoribosyl)-5-formamido-4-imidazolecarboxamide (R04560, EC 2.1.2.3). Catalysed by phosphoribosylaminoimidazolecarboxamide formyltransferase / IMP cyclohydrolase: Atic.
* (2S,3S)-3-Hydroxy-2-methylbutanoyl-CoA <=> 2-Methylacetoacetyl-CoA. (2S,3S)-3-Hydroxy-2-methylbutanoyl-CoA + NAD+ <=> 2-Methylacetoacetyl-CoA + NADH + H+ (R04203, EC 1.1.1.178, 1.1.1.35). Catalysed by 3-hydroxyacyl-CoA dehydrogenase: Hadh; enoyl-CoA hydratase / 3-hydroxyacyl-CoA dehydrogenase / 3,2-trans-enoyl-CoA isomerase: 138832196; 3-hydroxyacyl-CoA dehydrogenase / 3-hydroxy-2-methylbutyryl-CoA dehydrogenase: Hsd17b10 (138840321).
* (2S,3S)-3-Hydroxy-2-methylbutanoyl-CoA <=> 2-Methylbut-2-enoyl-CoA. (2S,3S)-3-Hydroxy-2-methylbutanoyl-CoA <=> 2-Methylbut-2-enoyl-CoA + H2O (R04204, EC 4.2.1.17). Catalysed by enoyl-CoA hydratase: Echs1, 138822583; enoyl-CoA hydratase / 3-hydroxyacyl-CoA dehydrogenase / 3,2-trans-enoyl-CoA isomerase: 138832196; enoyl-CoA hydratase / long-chain 3-hydroxyacyl-CoA dehydrogenase: Hadha.
* 1,7-Dimethylxanthine <=> 1,7-Dimethyluric acid. 1,7-Dimethylxanthine + Oxygen + H2O <=> 1,7-Dimethyluric acid + Hydrogen peroxide (R07977, EC 1.17.3.2). Catalysed by xanthine dehydrogenase/oxidase: Xdh (138829174).
* alpha-D-Glucose <=> alpha-D-Glucose 6-phosphate. alpha-D-Glucose + ADP <=> alpha-D-Glucose 6-phosphate + AMP (R09085, EC 2.7.1.147). Catalysed by ADP-dependent glucokinase: Adpgk.
* Very-long-chain (3R)-3-hydroxyacyl-CoA <=> Very-long-chain 3-oxoacyl-CoA. Very-long-chain (3R)-3-hydroxyacyl-CoA + NADP+ <=> Very-long-chain 3-oxoacyl-CoA + NADPH + H+ (R10826, EC 1.1.1.330). Catalysed by 17beta-estradiol 17-dehydrogenase / very-long-chain 3-oxoacyl-CoA reductase: Hsd17b12 (138833963).
* Very-long-chain (3R)-3-hydroxyacyl-CoA <=> Very-long-chain trans-2,3-dehydroacyl-CoA. Very-long-chain (3R)-3-hydroxyacyl-CoA <=> Very-long-chain trans-2,3-dehydroacyl-CoA + H2O (R10827, EC 4.2.1.134). Catalysed by very-long-chain (3R)-3-hydroxyacyl-CoA dehydratase: Hacd1 (138806193), Hacd3 (138808900), Hacd4 (138817541), Hacd2 (138832290).
* Very-long-chain trans-2,3-dehydroacyl-CoA <=> Very-long-chain acyl-CoA. Very-long-chain acyl-CoA + NADP+ <=> Very-long-chain trans-2,3-dehydroacyl-CoA + NADPH + H+ (R10828, EC 1.3.1.93). Catalysed by very-long-chain enoyl-CoA reductase: Tecr (138813764).
* UDP-glucose <=> D-Glucose 1-phosphate. UDP-glucose + H2O <=> UMP + D-Glucose 1-phosphate (R00287, EC 3.6.1.9). Catalysed by ectonucleotide pyrophosphatase/phosphodiesterase family member 1/3: Enpp3 (138819415), Enpp1 (138819455).
* UDP-glucose <=> D-Glucose 1-phosphate. UTP + D-Glucose 1-phosphate <=> Diphosphate + UDP-glucose (R00289, EC 2.7.7.9). Catalysed by UTP--glucose-1-phosphate uridylyltransferase: 138815256, 138839050.
* UDP-glucose <=> Amylose. UDP-glucose + Amylose <=> UDP + Amylose (R00292, EC 2.4.1.11). Catalysed by glycogen synthase: Gys1 (138812812), Gys2 (138819969).
* D-Fructose <=> D-Fructose 6-phosphate. ATP + D-Fructose <=> ADP + D-Fructose 6-phosphate (R00760, EC 2.7.1.1). Catalysed by hexokinase: Hk2, Hk1, Hkdc1, Hk3.
* Sucrose <=> D-Fructose. Sucrose + H2O <=> D-Fructose + D-Glucose (R00801, EC 3.2.1.10, 3.2.1.20, 3.2.1.48). Catalysed by sucrase-isomaltase: Si (138806540); maltase-glucoamylase: Mgam2 (138810213); lysosomal alpha-glucosidase: Gaa (138833225); neutral alpha-glucosidase C: Ganc (138816250).
* (S)-3-Methyl-2-oxopentanoic acid + Enzyme N6-(lipoyl)lysine <=> [Dihydrolipoyllysine-residue (2-methylpropanoyl)transferase] S-(2-methylbutanoyl)dihydrolipoyllysine + CO2 (R04225, EC 1.2.4.4). Catalysed by 2-oxoisovalerate dehydrogenase E1 component subunit beta: Bckdhb (138819036).
* Enzyme N6-(dihydrolipoyl)lysine + NAD+ <=> Enzyme N6-(lipoyl)lysine + NADH + H+ (R07618, EC 1.8.1.4). Catalysed by dihydrolipoyl dehydrogenase: Dld.

Other genes on the map
* Pdhx (138833989): dihydrolipoamide dehydrogenase-binding protein of pyruvate dehydrogenase complex [K13997]
* Bpnt2 (138805739): Golgi-resident PAP phosphatase [K15759; EC 3.1.3.7]

Modules complete in this genome
* C10-C20 isoprenoid biosynthesis, non-plant eukaryotes (M00367)
* C5 isoprenoid biosynthesis, mevalonate pathway (M00095)
* Heme biosynthesis, animals and fungi, glycine => heme (M00868)
